allOutput (diCenzo-GC/S_meliloti_pSymA_swapping): Benzoate degradation
Organism: an organism or community that the file does not name
7 reactions and 12 genes.
The model file names no subsystems; reactions are grouped by the subsystem or pathway that their identifiers have in BiGG, VMH, KEGG or MetaCyc, so a group may be only a fragment of its pathway.

- O2 + Protocatechuate => 2 H+ + 3-Carboxy-cis,cis-muconate in the cytosol. Protocatechuate:oxygen 3,4-oxidoreductase (decyclizing) (EC 1.13.11.3), encoded by Annotated_BL225C.CDS.13453 and Annotated_BL225C.CDS.13454.
- 4-Carboxymuconolactone <=> H+ + 3-Carboxy-cis,cis-muconate in the cytosol. 2-Carboxy-2,5-dihydro-5-oxofuran-2-acetate lyase (decyclizing) (EC 5.5.1.2), encoded by Annotated_BL225C.CDS.13455.
- NADP + (S)-3-Hydroxybutyryl-CoA <=> NADPH + H+ + Acetoacetyl-CoA in the cytosol. (S)-3-Hydroxybutanoyl-CoA:NADP+ oxidoreductase (EC 1.1.1.157), encoded by Annotated_BL225C.CDS.9608.
- H+ + 4-Carboxymuconolactone => CO2 + 3-oxoadipate-enol-lactone in the cytosol. 4-Carboxymuconolactone carboxy-lyase (EC 4.1.1.44), encoded by Annotated_BL225C.CDS.13452 or (Annotated_BL225C.CDS.11243).
- H2O + 3-oxoadipate-enol-lactone => H+ + 3-Oxoadipate in the cytosol. 4-Carboxymethylbut-3-en-4-olide enol-lactonohydrolase (EC 3.1.1.24), encoded by Annotated_BL225C.CDS.13451.
- Succinyl-CoA + 3-Oxoadipate <=> Succinate + 3-Oxoadipyl-CoA in the cytosol. Succinyl-CoA:3-oxoadipate CoA-transferase (EC 2.8.3.6), encoded by Annotated_BL225C.CDS.13443 and Annotated_BL225C.CDS.13442.
- 2-Hydroxymuconate => 4-Oxalocrotonate in the cytosol. 4-oxalocrotonate tautomerase (EC 5.3.2.-, 5.3.2.6), encoded by Annotated_BL225C.CDS.13171 or (Annotated_BL225C.CDS.11310 or Annotated_BL225C.CDS.4523).

Genes: Annotated_BL225C.CDS.13443, Annotated_BL225C.CDS.13442, Annotated_BL225C.CDS.13453, Annotated_BL225C.CDS.13454, Annotated_BL225C.CDS.9608, Annotated_BL225C.CDS.13451, Annotated_BL225C.CDS.13455, Annotated_BL225C.CDS.13452, Annotated_BL225C.CDS.11243, Annotated_BL225C.CDS.13171, Annotated_BL225C.CDS.11310, Annotated_BL225C.CDS.4523